One subsystem of Gut microbiome atlas model msp_0696, a genome-scale metabolic model of Acidaminococcus fermentans (metagenomic species pangenome msp_0696): 9 reactions.
The model file names no subsystems; reactions are grouped by the subsystem or pathway that their identifiers have in BiGG, VMH, KEGG or MetaCyc, so a group may be only a fragment of its pathway.

- H2O + NADP + 2,5-Dioxopentanoate => NADPH + 2-Oxoglutarate + 2 H+ in the cytosol. 2,5-dioxopentanoate:NADP+ 5-oxidoreductase (EC 1.2.1.26), no gene assigned.
- UTP + Glucose-1-phosphate <=> PPi + UDP-glucose in the cytosol. UTP:alpha-D-glucose-1-phosphate uridylyltransferase (EC 2.7.7.9), no gene assigned.
- H2O + 2 NAD + UDP-glucose => 2 NADH + 3 H+ + UDPglucuronate in the cytosol. UDPglucose:NAD+ oxidoreductase (EC 1.1.1.22), no gene assigned.
- NADP + Xylose <=> NADPH + H+ + D-Xylonolactone in the cytosol. D-xylose:NADP+ 1-oxidoreductase (EC 1.1.1.179), no gene assigned.
- ATP + D-Ribulose => ADP + D-Ribulose5-phosphate in the cytosol. ATP:D-ribulose 5-phosphotransferase (EC 2.7.1.16, 2.7.1.47), no gene assigned.
- D-Altronate => H2O + 2-keto-3-deoxygluconate in the cytosol. D-Altronate hydro-lyase (EC 4.2.1.7), no gene assigned.
- NADH + H+ + 2,5-Diketo-3-deoxy-D-gluconate => NAD + 2-keto-3-deoxygluconate in the cytosol. 2-Dehydro-3-deoxy-D-gluconate:NAD+ 5-oxidoreductase (EC 1.1.1.125, 1.1.1.127), no gene assigned.
- ATP + L-Ribulose => ADP + L-ribulose-5-phosphate in the cytosol. ATP:L-ribulose 5-phosphotransferase (EC 2.7.1.16), no gene assigned.
- H2O + Digalacturonate => 2 D-Galacturonate in the cytosol. rxn05122 (EC 3.2.1.67), no gene assigned.

Subsystem: Pentose and glucuronate interconversions